AGORA2 Lactobacillus jensenii SJ 7A US: Citric acid cycle
Organism: Lactobacillus jensenii SJ 7A US
9 reactions and 14 genes.
Reactions are grouped by the subsystem they have in other AGORA2 strains.

1. Citrate Lyase (CITL), EC 4.1.3.6
   Citrate => Acetate + Oxaloacetate  (cytoplasm)
   Genes: HMPREF0527_RS00010 or HMPREF0527_RS00005 or HMPREF0527_RS00015
   Rhea 10763; KEGG R00362; MetaNetX MNXR96731

2. Malate Dehydrogenase (MDH), EC 1.1.1.299, 1.1.1.37
   L-malate + NAD+ <=> H+ + NADH + Oxaloacetate  (cytoplasm)
   Genes: 575607.3.8_38.peg
   Rhea 21435; KEGG R00342; MetaNetX MNXR101439

3. ITP oxaloacetate carboxy lyase adding ITP phosphoenolpyruvate forming, irreversible (OAACLi)
   ITP(3-) + Oxaloacetate => CO2 + IDP(3-) + Phosphoenolpyruvate  (cytoplasm)
   Genes: HMPREF0527_RS02640

4. fumarate reductase (FRD2), EC 1.3.99.1
   Fumarate + Menaquinol 8 => Menaquinone 8 + Succinate  (cytoplasm)
   Genes: (HMPREF0527_RS05775 or HMPREF0527_RS06250 or WP_006588776.1 or HMPREF0527_RS00065 or HMPREF0527_RS03020 or HMPREF0527_RS03030) and unknown genes
   MetaNetX MNXR26704

5. succinate dehydrogenase (SUCD1), EC 1.3.5.2
   FAD + Succinate <=> FADH2 + Fumarate  (cytoplasm)
   Genes: HMPREF0527_RS03030 or HMPREF0527_RS06250 or HMPREF0527_RS05775 or WP_006588776.1 or HMPREF0527_RS00065 or HMPREF0527_RS03020
   MetaNetX MNXR82874

6. fumarate reductase (FRD7), EC 1.3.99.1
   Fumarate + Ubiquinol-8 => Ubiquinone-8 + Succinate  (cytoplasm)

7. succinate dehydrogenase (irreversible) (SUCDi), EC 1.3.5.2
   Ubiquinone-8 + Succinate => Fumarate + Ubiquinol-8  (cytoplasm)
   Genes: (HMPREF0527_RS05775 or HMPREF0527_RS06250 or WP_006588776.1 or HMPREF0527_RS00065 or HMPREF0527_RS03020 or HMPREF0527_RS03030) and unknown genes
   MetaNetX MNXR69008

8. Fumarase (FUM), EC 4.2.1.2
   Fumarate + H2O <=> L-malate  (cytoplasm)
   Genes: 575607.3.14_36.peg
   Rhea 12463; KEGG R01082; MetaNetX MNXR99705

9. malic enzyme (NAD) (ME1), EC 1.1.1.38
   L-malate + NAD+ => CO2 + NADH + Pyruvate  (cytoplasm)
   Genes: WP_006588783.1 or HMPREF0527_RS06330
   MetaNetX MNXR3470